One subsystem of AGORA2 Staphylococcus aureus subsp aureus str Newman, a genome-scale metabolic model of Staphylococcus aureus subsp aureus str Newman, version 2.01: 13 reactions and 16 genes.

reaction | equation | compartment | EC | gene rule | PMID
N-Acetylneuraminate lyase | N-acetylneuraminate -> N-acetyl-D-mannosamine + Pyruvate | cytosol | 4.1.3.3 | CNH35_RS01460 | -
N-Acetyl-D-Mannosamine Kinase | N-acetyl-D-mannosamine + ATP -> N-acetyl-D-mannosamine 6-phosphate(2-) + ADP + H+ | cytosol | 2.7.1.60 | CNH35_RS01465 | -
N-acetylmannosamine 6-phosphate epimerase | N-acetyl-D-mannosamine 6-phosphate(2-) <-> N-acetyl-D-glucosamine 6-phosphate(2-) | cytosol | 5.1.3.9 | CNH35_RS01475 | -
N-Acetylglucosamine-6-Phosphate Deacetylase | N-acetyl-D-glucosamine 6-phosphate(2-) + H2O -> Acetate + D-Glucosamine 6-phosphate | cytosol | 3.5.1.25 | CNH35_RS03915 | -
Glucosamine-6-Phosphate Deaminase | D-Glucosamine 6-phosphate + H2O -> D-Fructose 6-phosphate + Ammonium | cytosol | 3.5.99.6 | CNH35_RS03170 | -
Glutamine-Fructose-6-Phosphate Transaminase | D-Fructose 6-phosphate + L-glutamine -> D-Glucosamine 6-phosphate + L-glutamate | cytosol | 2.6.1.16 | 426430.8.2241.peg | -
UDP-N-acetyl-D-glucosamine 2-epimerase (Hydrolysis) | H2O + UDP-N-acetyl-alpha-D-glucosamine(2-) <-> N-acetyl-D-mannosamine + H+ + UDP | cytosol | 3.2.1.183, 5.1.3.14, 5.1.3.7 | CNH35_RS00630 or CNH35_RS00585 or CNH35_RS11920 | -
UDP-N-Acetylglucosamine Diphosphorylase | N-Acetyl-D-glucosamine 1-phosphate + H+ + UTP -> Diphosphate + UDP-N-acetyl-alpha-D-glucosamine(2-) | cytosol | 2.7.7.23 | 426430.8.507_5_4.peg | -
UDP-N-acetylglucosamine 2-epimerase | UDP-N-acetyl-alpha-D-glucosamine(2-) <-> UDP-N-acetyl-D-mannosamine | cytosol | 5.1.3.14 | CNH35_RS00585 or CNH35_RS00630 or CNH35_RS11920 | -
beta-1,4-N-acetylmannosaminyltransferase | UDP-N-acetyl-D-mannosamine + Undecaprenyl diphospho N-acetyl-glucosamine <-> N-Acetyl-beta-D-mannosaminyl-1,4-N-acetyl-D- glucosaminyldiphosphoundecaprenol + H+ + UDP | cytosol | 2.4.1.187 | CNH35_RS03575 | -
UDP-N-acetyl-D-mannosamine oxidoreductase | H2O + 2 NAD+ + UDP-N-acetyl-D-mannosamine -> 3 H+ + 2 NADH + UDP-N-acetyl-D-mannosaminouronate | cytosol | 1.1.1.336 | CNH35_RS00625 | -
UDP-N-Acetylglucosamine 4-Epimerase | UDP-N-acetyl-alpha-D-glucosamine(2-) <-> UDP-N-acetyl-D-galactosamine(2-) | cytosol | 5.1.3.7 | CNH35_RS00620 or CNH35_RS00430 | -
UDP-N-acetylglucosamine 1-carboxyvinyltransferase (EC 2.5.1.7) | Phosphoenolpyruvate + UDP-N-acetyl-alpha-D-glucosamine(2-) <-> phosphate + UDP-N-acetyl-3-O-(1-carboxyvinyl)-D-glucosamine | cytosol | 2.5.1.7 | CNH35_RS11860 or CNH35_RS11990 | -

Genes: CNH35_RS01460, CNH35_RS03915, CNH35_RS01475, CNH35_RS01465, CNH35_RS03170, 426430.8.2241.peg, CNH35_RS03575, CNH35_RS00625, CNH35_RS00585, CNH35_RS00630, CNH35_RS11920, CNH35_RS00620, CNH35_RS00430, CNH35_RS11860, CNH35_RS11990, 426430.8.507_5_4.peg

Subsystem: Aminosugar metabolism